One subsystem of Path2Models BMID000000142052, a genome-scale metabolic model of Oscillatoria acuminata PCC 6304: 1 reaction and 2 genes.
The model assigns no subsystems; reactions are grouped by the KEGG pathway of their KEGG reaction, so a group may be only a fragment of its pathway. Arrows are two-way because the pipeline did not curate directions.

1. ATP:D-glucose 6-phosphotransferase, EC 2.7.1.1, 2.7.1.2
   H(+) + beta-D-glucose 6-phosphate(2-) + ADP <=> ATP + D-glucopyranose  (intracellular)
   Genes: Oscil6304_3832 or Oscil6304_6000

Subsystem: Butirosin and neomycin biosynthesis